Dolichol metabolism in Plasmodium falciparum 3D7
Subsystem of pfal_Ook (Chenmengpin/computational-biology), a genome-scale metabolic model of Plasmodium falciparum 3D7. It holds 22 reactions and 6 genes.

1. Dolichol diphosphate phosphatase (11 subunit)
   Dolichol(11subunits)diphosphate + H2O => Dolichol(11subunits)phosphate + H+ + Phosphate  (cytosol)

2. Dolichol diphosphate phosphatase (12 subunit)
   Dolichol(12subunits)diphosphate + H2O => Dolichol(12subunits)phosphate + H+ + Phosphate  (cytosol)

3. Dolichyl-phosphate (12 subunits) D-mannosyltransferase
   Dolichol(12subunits)phosphate + GDP-D-mannose => Dolichylphosphate(12subunits)D-mannose + GDP  (cytosol)
   Genes: DPM1 [PF3D7_1141600]

4. nucleoside-diphosphate kinase (ATP:GDP), EC 2.7.4.6
   ATP + GDP <=> ADP + GTP  (cytosol)
   Genes: PF3D7_0605600 or NDK [PF3D7_1366500]

5. nucleoside-diphosphate kinase (ATP:UDP), EC 2.7.4.6
   ATP + UDP <=> ADP + UTP  (cytosol)
   Genes: NDK [PF3D7_1366500] or PF3D7_0605600

6. nucleoside-diphosphate kinase (ATP:dTDP), EC 2.7.4.6
   ATP + dTDP <=> ADP + dTTP  (cytosol)
   Genes: NDK [PF3D7_1366500] or PF3D7_0605600

7. nucleoside-diphosphate kinase (ATP:dGDP), EC 2.7.4.6
   ATP + dGDP <=> ADP + dGTP  (cytosol)
   Genes: NDK [PF3D7_1366500] or PF3D7_0605600

8. nucleoside-diphosphate kinase (ATP:dCDP), EC 2.7.4.6
   ATP + dCDP <=> ADP + dCTP  (cytosol)
   Genes: NDK [PF3D7_1366500] or PF3D7_0605600

9. nucleoside-diphosphate kinase (ATP:dADP), EC 2.7.4.6
   ATP + dADP <=> ADP + dATP  (cytosol)
   Genes: NDK [PF3D7_1366500] or PF3D7_0605600

10. phosphatidic acid phosphatase (C16:0, C16:0)
   H2O + phosphatidicacid(plasmodium,C16:0,C16:0) => diacylglycerol(plasmodium,C16:0,C16:0) + Phosphate  (cytosol)
   Genes: PF3D7_0303200 or PAP2 [PF3D7_0805600]

11. phosphatidic acid phosphatase (C16:0, C18:0)
   H2O + phosphatidicacid(plasmodium,C16:0,C18:0) => diacylglycerol(plasmodium,C16:0,C18:0) + Phosphate  (cytosol)
   Genes: PF3D7_0303200 or PAP2 [PF3D7_0805600]

12. phosphatidic acid phosphatase (C16:0, C18:1)
   H2O + phosphatidicacid(plasmodium,C16:0,C18:1) => diacylglycerol(plasmodium,C16:0,C18:1) + Phosphate  (cytosol)
   Genes: PF3D7_0303200 or PAP2 [PF3D7_0805600]

13. phosphatidic acid phosphatase (C16:0, C18:2)
   phosphatidicacid(plasmodium,C16:0,C18:2) + H2O => diacylglycerol(plasmodium,C16:0,C18:2) + Phosphate  (cytosol)
   Genes: PF3D7_0303200 or PAP2 [PF3D7_0805600]

14. phosphatidic acid phosphatase (C18:0, C18:0)
   H2O + phosphatidicacid(plasmodium,C18:0,C18:0) => diacylglycerol(plasmodium,C18:0,C18:0) + Phosphate  (cytosol)
   Genes: PF3D7_0303200 or PAP2 [PF3D7_0805600]

15. phosphatidic acid phosphatase (C18:0, C18:1)
   H2O + phosphatidicacid(plasmodium,C18:0,C18:1) => diacylglycerol(plasmodium,C18:0,C18:1) + Phosphate  (cytosol)
   Genes: PF3D7_0303200 or PAP2 [PF3D7_0805600]

16. phosphatidic acid phosphatase (C18:1,C18:1)
   H2O + phosphatidicacid(plasmodium,C18:1,C18:1) => diacylglycerol(plasmodium,C18:1,C18:1) + Phosphate  (cytosol)
   Genes: PF3D7_0303200 or PAP2 [PF3D7_0805600]

17. phosphatidic acid phosphatase (C18:1,C18:2)
   phosphatidicacid(plasmodium,C18:1,C18:2) + H2O => diacylglycerol(plasmodium,C18:1,C18:2) + Phosphate  (cytosol)
   Genes: PF3D7_0303200 or PAP2 [PF3D7_0805600]

18. phosphatidic acid phosphatase (C18:2, C18:2)
   phosphatidicacid(plasmodium,C18:2,C18:2) + H2O => diacylglycerol(plasmodium,C18:2,C18:2) + Phosphate  (cytosol)
   Genes: PF3D7_0303200 or PAP2 [PF3D7_0805600]

19. nucleoside-diphosphate kinase, EC 2.7.4.6
   ATP + dUDP <=> ADP + dUTP  (cytosol)
   Genes: PF3D7_0605600 or NDK [PF3D7_1366500]

20. Dolichol kinase (11 subunits)
   CTP + Dolichol(11subunits) => CDP + Dolichol(11subunits)phosphate + H+  (cytosol)
   Genes: PF3D7_0109900

21. nucleoside-diphosphate kinase (ATP:CDP), EC 2.7.4.6
   ATP + CDP <=> ADP + CTP  (cytosol)
   Genes: NDK [PF3D7_1366500] or PF3D7_0605600

22. Dolichol kinase (12 subunits)
   CTP + Dolichol(12subunits) => CDP + Dolichol(12subunits)phosphate + H+  (cytosol)
   Genes: PF3D7_0109900